A KEGG organism pathway
Organism: Acinetobacter baumannii ACICU (Prokaryotes > Bacteria > other Gammaproteobacteria > Acinetobacter)
Projected from a reference pathway through KEGG orthologs, so not all of it need apply to this organism.

[Reaction sequence 1]
1) Acetyl-CoA + Oxaloacetate <=> Citrate. Citrate + CoA <=> Acetyl-CoA + H2O + Oxaloacetate (R00351, EC 2.3.3.1, 2.3.3.5). Catalysed by citrate synthase: ACICU_02961; 2-methylcitrate synthase: ACICU_00100.
2) Citrate => Isocitrate. Citrate <=> cis-Aconitate + H2O (R01325, EC 4.2.1.3). Catalysed by aconitate hydratase 2 / 2-methylisocitrate dehydratase: ACICU_02328; aconitate hydratase A / 2-methylisocitrate dehydratase: ACICU_00562. Then: Isocitrate <=> cis-Aconitate + H2O (R01900, EC 4.2.1.3). Catalysed by aconitate hydratase 2 / 2-methylisocitrate dehydratase: ACICU_02328; aconitate hydratase A / 2-methylisocitrate dehydratase: ACICU_00562. Alternatively: Citrate <=> Isocitrate (R01324, EC 4.2.1.3). Catalysed by aconitate hydratase 2 / 2-methylisocitrate dehydratase: ACICU_02328; aconitate hydratase A / 2-methylisocitrate dehydratase: ACICU_00562.
3) Isocitrate => 2-Oxoglutarate. Isocitrate + NADP+ <=> Oxalosuccinate + NADPH + H+ (R01899, EC 1.1.1.42). Catalysed by isocitrate dehydrogenase: ACICU_02687, ACICU_02689. Then: Oxalosuccinate <=> 2-Oxoglutarate + CO2 (R00268, EC 1.1.1.42). Catalysed by isocitrate dehydrogenase: ACICU_02687, ACICU_02689. Alternatively: Isocitrate + NADP+ <=> 2-Oxoglutarate + CO2 + NADPH + H+ (R00267, EC 1.1.1.42). Catalysed by isocitrate dehydrogenase: ACICU_02687, ACICU_02689.
4) 2-Oxoglutarate + Enzyme N6-(lipoyl)lysine => [Dihydrolipoyllysine-residue succinyltransferase] S-succinyldihydrolipoyllysine. 2-Oxoglutarate + Thiamin diphosphate <=> 3-Carboxy-1-hydroxypropyl-ThPP + CO2 (R00621, EC 1.2.4.2). Catalysed by 2-oxoglutarate dehydrogenase E1 component: ACICU_02955. Then: 3-Carboxy-1-hydroxypropyl-ThPP + Enzyme N6-(lipoyl)lysine <=> [Dihydrolipoyllysine-residue succinyltransferase] S-succinyldihydrolipoyllysine + Thiamin diphosphate (R03316, EC 1.2.4.2). Catalysed by 2-oxoglutarate dehydrogenase E1 component: ACICU_02955. Alternatively: 2-Oxoglutarate + Enzyme N6-(lipoyl)lysine <=> [Dihydrolipoyllysine-residue succinyltransferase] S-succinyldihydrolipoyllysine + CO2 (R01700, EC 1.2.4.2). Catalysed by 2-oxoglutarate dehydrogenase E1 component: ACICU_02955.
5) [Dihydrolipoyllysine-residue succinyltransferase] S-succinyldihydrolipoyllysine => Succinyl-CoA + Enzyme N6-(dihydrolipoyl)lysine. Succinyl-CoA + Enzyme N6-(dihydrolipoyl)lysine <=> CoA + [Dihydrolipoyllysine-residue succinyltransferase] S-succinyldihydrolipoyllysine (R02570, EC 2.3.1.61). Catalysed by 2-oxoglutarate dehydrogenase E2 component (dihydrolipoamide succinyltransferase): ACICU_02954.
6) Enzyme N6-(dihydrolipoyl)lysine => Enzyme N6-(lipoyl)lysine. Enzyme N6-(dihydrolipoyl)lysine + NAD+ <=> Enzyme N6-(lipoyl)lysine + NADH + H+ (R07618, EC 1.8.1.4). Catalysed by dihydrolipoyl dehydrogenase: ACICU_01738, ACICU_02953, ACICU_03185.
7) Succinyl-CoA <=> Succinate. ATP + Succinate + CoA <=> ADP + Orthophosphate + Succinyl-CoA (R00405, EC 6.2.1.5). Catalysed by succinyl-CoA synthetase alpha subunit: ACICU_02951; succinyl-CoA synthetase beta subunit: ACICU_02952. Alternatively: Succinyl-CoA + Acetate <=> Acetyl-CoA + Succinate (R10343, EC 2.8.3.18). Catalysed by succinyl-CoA:acetate CoA-transferase: ACICU_03426.
8) Succinate <=> Fumarate. Quinone + Succinate <=> Hydroquinone + Fumarate (R02164, EC 1.3.5.1). Catalysed by succinate dehydrogenase flavoprotein subunit: ACICU_02958; succinate dehydrogenase iron-sulfur subunit: ACICU_02957; succinate dehydrogenase cytochrome b subunit: ACICU_02960; succinate dehydrogenase membrane anchor subunit: ACICU_02959.
9) Fumarate <=> (S)-Malate. (S)-Malate <=> Fumarate + H2O (R01082, EC 4.2.1.2). Catalysed by fumarate hydratase, class I: ACICU_00491; fumarate hydratase, class II: ACICU_02112.
10) (S)-Malate => Oxaloacetate. (S)-Malate + NAD+ <=> Oxaloacetate + NADH + H+ (R00342, EC 1.1.1.37). Catalysed by malate dehydrogenase: ACICU_03222. Alternatively: (S)-Malate + Quinone <=> Oxaloacetate + Hydroquinone (R00361, EC 1.1.5.4). Catalysed by malate dehydrogenase (quinone): ACICU_00887.

[Reaction sequence 2]
1) Oxaloacetate + Propanoyl-CoA <=> 2-Methylcitrate. 2-Methylcitrate + CoA <=> Propanoyl-CoA + Oxaloacetate + H2O (R00931, EC 2.3.3.5). Catalysed by 2-methylcitrate synthase: ACICU_00100.
2) 2-Methylcitrate => 2-Methyl-trans-aconitate. 2-Methylcitrate <=> 2-Methyl-trans-aconitate + H2O (R11263, EC 4.2.1.117). Catalysed by 2-methylcitrate dehydratase (2-methyl-trans-aconitate forming): ACICU_00101.
3) 2-Methyl-trans-aconitate <=> (Z)-But-2-ene-1,2,3-tricarboxylate (R11264, EC 5.3.3.-). Catalysed by 2-methylaconitate isomerase: ACICU_03013.
4) (Z)-But-2-ene-1,2,3-tricarboxylate <=> (2S,3R)-3-Hydroxybutane-1,2,3-tricarboxylate. (2S,3R)-3-Hydroxybutane-1,2,3-tricarboxylate <=> (Z)-But-2-ene-1,2,3-tricarboxylate + H2O (R04425, EC 4.2.1.99). Catalysed by aconitate hydratase 2 / 2-methylisocitrate dehydratase: ACICU_02328; aconitate hydratase A / 2-methylisocitrate dehydratase: ACICU_00562.
5) (2S,3R)-3-Hydroxybutane-1,2,3-tricarboxylate <=> Succinate. (2S,3R)-3-Hydroxybutane-1,2,3-tricarboxylate <=> Pyruvate + Succinate (R00409, EC 4.1.3.30). Catalysed by isocitrate/methylisocitrate lyase: ACICU_00968; methylisocitrate lyase: ACICU_00099.
6) Succinate <=> Fumarate. Reaction R02164 (ACICU_02958, ACICU_02957, ACICU_02960, ACICU_02959), as in step 8 of reaction sequence 1.
7) Fumarate <=> (S)-Malate. Reaction R01082 (ACICU_00491, ACICU_02112), as in step 9 of reaction sequence 1.
8) (S)-Malate => Oxaloacetate. Reaction R00342 (ACICU_03222), as in step 10 of reaction sequence 1. Alternatively: Reaction R00361 (ACICU_00887), as in step 10 of reaction sequence 1.

[Reaction sequence 3]
1) D-Fructose 6-phosphate + D-Glyceraldehyde 3-phosphate <=> D-Erythrose 4-phosphate + D-Xylulose 5-phosphate (R01067, EC 2.2.1.1). Catalysed by transketolase: ACICU_00931, ACICU_00932, ACICU_01566.
2) D-Erythrose 4-phosphate + D-Fructose 6-phosphate <=> Sedoheptulose 7-phosphate + D-Glyceraldehyde 3-phosphate. Sedoheptulose 7-phosphate + D-Glyceraldehyde 3-phosphate <=> D-Erythrose 4-phosphate + D-Fructose 6-phosphate (R08575, EC 2.2.1.2). Catalysed by transaldolase: ACICU_02257.
3) Sedoheptulose 7-phosphate + D-Glyceraldehyde 3-phosphate <=> D-Ribose 5-phosphate + D-Xylulose 5-phosphate (R01641, EC 2.2.1.1). Catalysed by transketolase: ACICU_00931, ACICU_00932, ACICU_01566.
4) D-Xylulose 5-phosphate <=> D-Ribulose 5-phosphate. D-Ribulose 5-phosphate <=> D-Xylulose 5-phosphate (R01529, EC 5.1.3.1). Catalysed by ribulose-phosphate 3-epimerase: ACICU_00649.
5) D-Ribulose 5-phosphate <=> D-Ribose 5-phosphate. D-Ribose 5-phosphate <=> D-Ribulose 5-phosphate (R01056, EC 5.3.1.6). Catalysed by ribose 5-phosphate isomerase A: ACICU_02026.

[Reaction sequence 4]
1) Acetyl-CoA + Oxaloacetate <=> Citrate. Reaction R00351 (ACICU_02961, ACICU_00100), as in step 1 of reaction sequence 1.
2) Citrate => cis-Aconitate. Reaction R01325 (ACICU_02328, ACICU_00562), as in step 2 of reaction sequence 1.
3) cis-Aconitate => Isocitrate. Reaction R01900 (ACICU_02328, ACICU_00562), as in step 2 of reaction sequence 1.
4) Isocitrate => Glyoxylate. Isocitrate <=> Succinate + Glyoxylate (R00479, EC 4.1.3.1). Catalysed by isocitrate/methylisocitrate lyase: ACICU_00968.
5) Acetyl-CoA + Glyoxylate <=> (S)-Malate. (S)-Malate + CoA <=> Acetyl-CoA + H2O + Glyoxylate (R00472, EC 2.3.3.9). Catalysed by malate synthase: ACICU_01627.
6) (S)-Malate <=> Oxaloacetate. Reaction R00342 (ACICU_03222), as in step 10 of reaction sequence 1.

[Reaction sequence 5]
1) 3-Phospho-D-glycerate => 3-Phosphonooxypyruvate. 3-Phospho-D-glycerate + NAD+ <=> 3-Phosphonooxypyruvate + NADH + H+ (R01513, EC 1.1.1.95). Catalysed by D-3-phosphoglycerate dehydrogenase / 2-oxoglutarate reductase: ACICU_01895, ACICU_03352.
2) 3-Phosphonooxypyruvate => O-Phospho-L-serine. O-Phospho-L-serine + 2-Oxoglutarate <=> 3-Phosphonooxypyruvate + L-Glutamate (R04173, EC 2.6.1.52). Catalysed by phosphoserine aminotransferase: ACICU_02860.
3) O-Phospho-L-serine => L-Serine. O-Phospho-L-serine + H2O <=> L-Serine + Orthophosphate (R00582, EC 3.1.3.3). Catalysed by phosphoserine phosphatase: ACICU_03586; phosphoserine / homoserine phosphotransferase: ACICU_03024.

[Reaction sequence 6]
1) L-Serine => O-Acetyl-L-serine. L-Serine + Acetyl-CoA <=> O-Acetyl-L-serine + CoA (R00586, EC 2.3.1.30). Catalysed by serine O-acetyltransferase: ACICU_01447, ACICU_01501.
2) O-Acetyl-L-serine + Hydrogen sulfide => L-Cysteine. O-Acetyl-L-serine + Hydrogen sulfide <=> L-Cysteine + Acetate (R00897, EC 2.5.1.47). Catalysed by cysteine synthase: ACICU_00197.

[Reaction sequence 7]
1) Acetyl-CoA <=> Acetyl phosphate. Acetyl-CoA + Orthophosphate <=> CoA + Acetyl phosphate (R00230, EC 2.3.1.8). Catalysed by phosphate acetyltransferase: ACICU_00492.
2) Acetyl phosphate <=> Acetate. ATP + Acetate <=> ADP + Acetyl phosphate (R00315, EC 2.7.2.1). Catalysed by acetate kinase: ACICU_00493.

[Reaction sequence 8 (genes listed for only part of it)]
1) CO2 + D-Ribulose 1,5-bisphosphate => 3-Phospho-D-glycerate. Reaction R00024. No gene is listed for this step.
2) 3-Phospho-D-glycerate <=> 3-Phospho-D-glyceroyl phosphate. ATP + 3-Phospho-D-glycerate <=> ADP + 3-Phospho-D-glyceroyl phosphate (R01512, EC 2.7.2.3). Catalysed by phosphoglycerate kinase: ACICU_01590.
3) 3-Phospho-D-glyceroyl phosphate <=> D-Glyceraldehyde 3-phosphate. D-Glyceraldehyde 3-phosphate + Orthophosphate + NAD+ <=> 3-Phospho-D-glyceroyl phosphate + NADH + H+ (R01061, EC 1.2.1.12). Catalysed by glyceraldehyde 3-phosphate dehydrogenase (phosphorylating): ACICU_01155, ACICU_02779.
4) D-Glyceraldehyde 3-phosphate <=> Glycerone phosphate (R01015, EC 5.3.1.1). Catalysed by triosephosphate isomerase (TIM): ACICU_00346.
5) D-Glyceraldehyde 3-phosphate + Glycerone phosphate <=> D-Fructose 1,6-bisphosphate. D-Fructose 1,6-bisphosphate <=> Glycerone phosphate + D-Glyceraldehyde 3-phosphate (R01068, EC 4.1.2.13). Catalysed by fructose-bisphosphate aldolase, class II: ACICU_01592.
6) D-Fructose 1,6-bisphosphate => D-Fructose 6-phosphate. D-Fructose 1,6-bisphosphate + H2O <=> D-Fructose 6-phosphate + Orthophosphate (R00762, EC 3.1.3.11). Catalysed by fructose-1,6-bisphosphatase I: ACICU_02839.
7) D-Fructose 6-phosphate + D-Glyceraldehyde 3-phosphate <=> D-Erythrose 4-phosphate + D-Xylulose 5-phosphate. Reaction R01067 (ACICU_00931, ACICU_00932, ACICU_01566), as in step 1 of reaction sequence 3.
8) D-Erythrose 4-phosphate + Glycerone phosphate => Sedoheptulose 1,7-bisphosphate. Sedoheptulose 1,7-bisphosphate <=> Glycerone phosphate + D-Erythrose 4-phosphate (R01829, EC 4.1.2.13). Catalysed by fructose-bisphosphate aldolase, class II: ACICU_01592.
9) From the product of step 7: D-Erythrose 4-phosphate + D-Fructose 6-phosphate <=> Sedoheptulose 7-phosphate + D-Glyceraldehyde 3-phosphate. Reaction R08575 (ACICU_02257), as in step 2 of reaction sequence 3.
10) From the product of step 8: Sedoheptulose 1,7-bisphosphate => Sedoheptulose 7-phosphate. Reaction R01845. No gene is listed for this step.
11) Sedoheptulose 7-phosphate + D-Glyceraldehyde 3-phosphate <=> D-Ribose 5-phosphate + D-Xylulose 5-phosphate. Reaction R01641 (ACICU_00931, ACICU_00932, ACICU_01566), as in step 3 of reaction sequence 3.
12) D-Ribose 5-phosphate <=> D-Ribulose 5-phosphate. Reaction R01056 (ACICU_02026), as in step 5 of reaction sequence 3.
13) From the product of step 11: D-Xylulose 5-phosphate <=> D-Ribulose 5-phosphate. Reaction R01529 (ACICU_00649), as in step 4 of reaction sequence 3.
14) D-Ribulose 5-phosphate => D-Ribulose 1,5-bisphosphate. Reaction R01523. No gene is listed for this step.

[Reaction sequence 9 (genes listed for only part of it)]
1) beta-D-Glucose 6-phosphate => D-Glucono-1,5-lactone 6-phosphate. Reaction R02736 or R10907. No gene is listed for this step.
2) D-Glucono-1,5-lactone 6-phosphate => 6-Phospho-D-gluconate. D-Glucono-1,5-lactone 6-phosphate + H2O <=> 6-Phospho-D-gluconate (R02035, EC 3.1.1.31). Catalysed by 6-phosphogluconolactonase: ACICU_02244.
3) 6-Phospho-D-gluconate => D-Ribulose 5-phosphate. Reaction R01528 or R10221. No gene is listed for this step.
4) D-Ribulose 5-phosphate <=> D-Xylulose 5-phosphate. Reaction R01529 (ACICU_00649), as in step 4 of reaction sequence 3.
5) From the product of step 3: D-Ribulose 5-phosphate <=> D-Ribose 5-phosphate. Reaction R01056 (ACICU_02026), as in step 5 of reaction sequence 3.
6) D-Ribose 5-phosphate + D-Xylulose 5-phosphate <=> Sedoheptulose 7-phosphate + D-Glyceraldehyde 3-phosphate. Reaction R01641 (ACICU_00931, ACICU_00932, ACICU_01566), as in step 3 of reaction sequence 3.
7) Sedoheptulose 7-phosphate + D-Glyceraldehyde 3-phosphate <=> D-Erythrose 4-phosphate + D-Fructose 6-phosphate. Reaction R08575 (ACICU_02257), as in step 2 of reaction sequence 3.
8) D-Erythrose 4-phosphate + D-Xylulose 5-phosphate <=> D-Fructose 6-phosphate + D-Glyceraldehyde 3-phosphate. Reaction R01067 (ACICU_00931, ACICU_00932, ACICU_01566), as in step 1 of reaction sequence 3.
9) D-Fructose 6-phosphate <=> alpha-D-Glucose 6-phosphate. alpha-D-Glucose 6-phosphate <=> D-Fructose 6-phosphate (R13199, EC 5.3.1.9). Catalysed by glucose-6-phosphate isomerase: ACICU_00090.
10) alpha-D-Glucose 6-phosphate <=> beta-D-Glucose 6-phosphate (R02739, EC 5.3.1.9). Catalysed by glucose-6-phosphate isomerase: ACICU_00090.

[Reaction sequence 10 (genes listed for only part of it)]
1) alpha-D-Glucose => alpha-D-Glucose 6-phosphate. Reaction R01786 or R02189 or R09085. No gene is listed for this step.
2) alpha-D-Glucose 6-phosphate <=> D-Fructose 6-phosphate. Reaction R13199 (ACICU_00090), as in step 9 of reaction sequence 9.
3) D-Fructose 6-phosphate => D-Fructose 1,6-bisphosphate. Reaction R00756 or R05805. No gene is listed for this step.
4) D-Fructose 1,6-bisphosphate <=> Glycerone phosphate + D-Glyceraldehyde 3-phosphate. Reaction R01068 (ACICU_01592), as in step 5 of reaction sequence 8.
5) Glycerone phosphate <=> D-Glyceraldehyde 3-phosphate. Reaction R01015 (ACICU_00346), as in step 4 of reaction sequence 8.
6) D-Glyceraldehyde 3-phosphate <=> 3-Phospho-D-glyceroyl phosphate. Reaction R01061 (ACICU_01155, ACICU_02779), as in step 3 of reaction sequence 8.
7) 3-Phospho-D-glyceroyl phosphate <=> 3-Phospho-D-glycerate. Reaction R01512 (ACICU_01590), as in step 2 of reaction sequence 8.
8) 3-Phospho-D-glycerate <=> 2-Phospho-D-glycerate. 2-Phospho-D-glycerate <=> 3-Phospho-D-glycerate (R01518, EC 5.4.2.12). Catalysed by 2,3-bisphosphoglycerate-independent phosphoglycerate mutase: ACICU_00255.
9) 2-Phospho-D-glycerate <=> Phosphoenolpyruvate. 2-Phospho-D-glycerate <=> Phosphoenolpyruvate + H2O (R00658, EC 4.2.1.11). Catalysed by enolase 1/2/3: ACICU_02007.
10) Phosphoenolpyruvate => Pyruvate. Reaction R00200. No gene is listed for this step.

[Reaction sequence 11 (genes listed for only part of it)]
1) beta-D-Glucose 6-phosphate => D-Glucono-1,5-lactone 6-phosphate. Reaction R02736. No gene is listed for this step.
2) D-Glucono-1,5-lactone 6-phosphate => 6-Phospho-D-gluconate. Reaction R02035 (ACICU_02244), as in step 2 of reaction sequence 9.
3) 6-Phospho-D-gluconate => 2-Dehydro-3-deoxy-6-phospho-D-gluconate. 6-Phospho-D-gluconate <=> 2-Dehydro-3-deoxy-6-phospho-D-gluconate + H2O (R02036, EC 4.2.1.12). Catalysed by phosphogluconate dehydratase: ACICU_00494.
4) 2-Dehydro-3-deoxy-6-phospho-D-gluconate <=> D-Glyceraldehyde 3-phosphate + Pyruvate (R05605, EC 4.1.2.14). Catalysed by 2-dehydro-3-deoxyphosphogluconate aldolase / (4S)-4-hydroxy-2-oxoglutarate aldolase: ACICU_00495.

[Reaction sequence 12 (genes listed for only part of it)]
1) Phosphoenolpyruvate => Oxaloacetate. Orthophosphate + Oxaloacetate <=> H2O + Phosphoenolpyruvate + CO2 (R00345, EC 4.1.1.31). Catalysed by phosphoenolpyruvate carboxylase: ACICU_03649.
2) Oxaloacetate <=> (S)-Malate. Reaction R00343. No gene is listed for this step.
3) (S)-Malate <=> Pyruvate + CO2. (S)-Malate + NADP+ <=> Pyruvate + CO2 + NADPH + H+ (R00216, EC 1.1.1.40). Catalysed by malate dehydrogenase (oxaloacetate-decarboxylating)(NADP+): ACICU_02540.
4) Pyruvate => Phosphoenolpyruvate. Reaction R00206. No gene is listed for this step.

[Further reactions]
- Acetyl-CoA => Malonyl-CoA. ATP + Acetyl-CoA + HCO3- <=> ADP + Orthophosphate + Malonyl-CoA (R00742, EC 6.4.1.2). Catalysed by acetyl-CoA carboxylase, biotin carboxylase subunit: ACICU_02137; acetyl-CoA carboxylase carboxyl transferase subunit alpha: ACICU_00612; acetyl-CoA carboxylase carboxyl transferase subunit beta: ACICU_03116; acetyl-CoA carboxylase biotin carboxyl carrier protein: ACICU_02136; acetyl-CoA/propionyl-CoA/long-chain acyl-CoA carboxylase, biotin carboxylase, biotin carboxyl carrier protein: ACICU_01271.
- 3-Hydroxypropionyl-CoA => Propenoyl-CoA. 3-Hydroxypropionyl-CoA <=> Propenoyl-CoA + H2O (R03045, EC 4.2.1.17). Catalysed by 3-hydroxyacyl-CoA dehydrogenase / enoyl-CoA hydratase / 3-hydroxybutyryl-CoA epimerase: ACICU_03101; 3-hydroxyacyl-CoA dehydrogenase / enoyl-CoA hydratase / 3-hydroxybutyryl-CoA epimerase / enoyl-CoA isomerase: ACICU_00322.
- Propanoyl-CoA => (S)-Methylmalonyl-CoA. ATP + Propanoyl-CoA + HCO3- <=> ADP + Orthophosphate + (S)-Methylmalonyl-CoA (R01859, EC 6.4.1.3). Catalysed by acetyl-CoA/propionyl-CoA/long-chain acyl-CoA carboxylase, biotin carboxylase, biotin carboxyl carrier protein: ACICU_01271.
- Crotonoyl-CoA <=> (S)-3-Hydroxybutanoyl-CoA. (S)-3-Hydroxybutanoyl-CoA <=> Crotonoyl-CoA + H2O (R03026, EC 4.2.1.17). Catalysed by 3-hydroxyacyl-CoA dehydrogenase / enoyl-CoA hydratase / 3-hydroxybutyryl-CoA epimerase: ACICU_03101; 3-hydroxyacyl-CoA dehydrogenase / enoyl-CoA hydratase / 3-hydroxybutyryl-CoA epimerase / enoyl-CoA isomerase: ACICU_00322.
- (S)-3-Hydroxybutanoyl-CoA <=> Acetoacetyl-CoA. (S)-3-Hydroxybutanoyl-CoA + NAD+ <=> Acetoacetyl-CoA + NADH + H+ (R01975, EC 1.1.1.35). Catalysed by 3-hydroxyacyl-CoA dehydrogenase / enoyl-CoA hydratase / 3-hydroxybutyryl-CoA epimerase: ACICU_03101; 3-hydroxyacyl-CoA dehydrogenase / enoyl-CoA hydratase / 3-hydroxybutyryl-CoA epimerase / enoyl-CoA isomerase: ACICU_00322.
- Acetoacetyl-CoA <=> Acetyl-CoA. 2 Acetyl-CoA <=> CoA + Acetoacetyl-CoA (R00238, EC 2.3.1.9). Catalysed by acetyl-CoA C-acetyltransferase: ACICU_01767, ACICU_02254, ACICU_03091, ACICU_03100.
- Pyruvate => Phosphoenolpyruvate. ATP + Pyruvate + H2O <=> AMP + Phosphoenolpyruvate + Orthophosphate (R00199, EC 2.7.9.2). Catalysed by pyruvate, water dikinase: ACICU_02367.
- Hydrogen peroxide => Oxygen. 2 Hydrogen peroxide <=> Oxygen + 2 H2O (R00009, EC 1.11.1.6). Catalysed by catalase: ACICU_01356, ACICU_01426, ACICU_01934, ACICU_03582.
- Glycine => L-Serine. 5,10-Methylenetetrahydrofolate + Glycine + H2O <=> Tetrahydrofolate + L-Serine (R00945, EC 2.1.2.1). Catalysed by glycine hydroxymethyltransferase: ACICU_02507.
- Glycine => Ammonia. Glycine + Tetrahydrofolate + NAD+ <=> 5,10-Methylenetetrahydrofolate + Ammonia + CO2 + NADH + H+ (R01221, EC 1.4.1.27). Catalysed by dihydrolipoyl dehydrogenase: ACICU_01738, ACICU_02953, ACICU_03185; glycine cleavage system H protein: ACICU_01578.
- (S)-Malate <=> Pyruvate. (S)-Malate + NAD+ <=> Pyruvate + CO2 + NADH + H+ (R00214, EC 1.1.1.38). Catalysed by malate dehydrogenase (oxaloacetate-decarboxylating): ACICU_00164.
- Acetate => Acetyl-CoA. ATP + Acetate + CoA <=> AMP + Diphosphate + Acetyl-CoA (R00235, EC 6.2.1.1). Catalysed by acetyl-CoA synthetase: ACICU_00131, ACICU_02347, ACICU_03505.
- 10-Formyltetrahydrofolate => 5,10-Methenyltetrahydrofolate. 5,10-Methenyltetrahydrofolate + H2O <=> 10-Formyltetrahydrofolate + H+ (R01655, EC 3.5.4.9). Catalysed by methylenetetrahydrofolate dehydrogenase (NADP+) / methenyltetrahydrofolate cyclohydrolase: ACICU_02919.
- 5,10-Methenyltetrahydrofolate => 5,10-Methylenetetrahydrofolate. 5,10-Methylenetetrahydrofolate + NADP+ <=> 5,10-Methenyltetrahydrofolate + NADPH (R01220, EC 1.5.1.5). Catalysed by methylenetetrahydrofolate dehydrogenase (NADP+) / methenyltetrahydrofolate cyclohydrolase: ACICU_02919.
- 5,10-Methylenetetrahydrofolate => 5-Methyltetrahydrofolate. 5-Methyltetrahydrofolate + NAD+ <=> 5,10-Methylenetetrahydrofolate + NADH + H+ (R07168, EC 1.5.1.54). Catalysed by methylenetetrahydrofolate reductase (NADH): ACICU_01865, ACICU_02537.
- Propanoyl-CoA => Propenoyl-CoA. Electron-transferring flavoprotein + Propanoyl-CoA <=> Reduced electron-transferring flavoprotein + Propenoyl-CoA (R04432, EC 1.3.8.1). Catalysed by butyryl-CoA dehydrogenase: ACICU_00132.
- 3-Oxopropanoate => Acetyl-CoA. 3-Oxopropanoate + CoA + NAD+ <=> Acetyl-CoA + CO2 + NADH + H+ (R00705, EC 1.2.1.18, 1.2.1.27). Catalysed by malonate-semialdehyde dehydrogenase (acetylating) / methylmalonate-semialdehyde dehydrogenase: ACICU_00129, ACICU_02438, ACICU_02615.
- 3-Oxopropanoate => Acetyl-CoA. 3-Oxopropanoate + CoA + NADP+ <=> Acetyl-CoA + CO2 + NADPH + H+ (R00706, EC 1.2.1.18). Catalysed by malonate-semialdehyde dehydrogenase (acetylating) / methylmalonate-semialdehyde dehydrogenase: ACICU_00129, ACICU_02438, ACICU_02615.
- Dihydrolipoylprotein => Lipoylprotein. Dihydrolipoylprotein + NAD+ <=> Lipoylprotein + NADH + H+ (R03815, EC 1.8.1.4). Catalysed by dihydrolipoyl dehydrogenase: ACICU_01738, ACICU_02953, ACICU_03185.
- D-Ribose 5-phosphate <=> 5-Phospho-alpha-D-ribose 1-diphosphate. ATP + D-Ribose 5-phosphate <=> AMP + 5-Phospho-alpha-D-ribose 1-diphosphate (R01049, EC 2.7.6.1). Catalysed by ribose-phosphate pyrophosphokinase: ACICU_00787, ACICU_01869.
- 2-Oxoglutarate <=> L-Glutamate. L-Glutamate + NADP+ + H2O <=> 2-Oxoglutarate + Ammonia + NADPH + H+ (R00248, EC 1.4.1.3). Catalysed by glutamate dehydrogenase (NAD(P)+): ACICU_03335.
- Pyruvate => Acetyl-CoA. Pyruvate + CoA + NAD+ <=> Acetyl-CoA + CO2 + NADH + H+ (R00209, EC 1.2.1.104). Catalysed by pyruvate dehydrogenase E1 component: ACICU_03525; dihydrolipoyl dehydrogenase: ACICU_01738, ACICU_02953, ACICU_03185; pyruvate dehydrogenase E2 component (dihydrolipoyllysine-residue acetyltransferase): ACICU_01737, ACICU_03524.
- Butanoyl-CoA => Crotonoyl-CoA. Butanoyl-CoA + FAD <=> FADH2 + Crotonoyl-CoA (R01175, EC 1.3.8.1). Catalysed by butyryl-CoA dehydrogenase: ACICU_00132.
- (S)-3-Hydroxybutanoyl-CoA <=> Acetoacetyl-CoA. (S)-3-Hydroxybutanoyl-CoA + NADP+ <=> Acetoacetyl-CoA + NADPH + H+ (R01976, EC 1.1.1.157). Catalysed by 3-hydroxybutyryl-CoA dehydrogenase: ACICU_01343, ACICU_01392.
- D-Glyceraldehyde 3-phosphate => 3-Phospho-D-glycerate. D-Glyceraldehyde 3-phosphate + NADP+ + H2O <=> 3-Phospho-D-glycerate + NADPH + H+ (R01058, EC 1.2.1.9). Catalysed by glyceraldehyde-3-phosphate dehydrogenase (NADP+): ACICU_00498.
- 2-Oxoglutarate => Succinyl-CoA. 2-Oxoglutarate + CoA + NAD+ <=> Succinyl-CoA + CO2 + NADH + H+ (R08549, EC 1.2.1.105). Catalysed by 2-oxoglutarate dehydrogenase E1 component: ACICU_02955; dihydrolipoyl dehydrogenase: ACICU_01738, ACICU_02953, ACICU_03185; 2-oxoglutarate dehydrogenase E2 component (dihydrolipoamide succinyltransferase): ACICU_02954.
- alpha-D-Glucose 6-phosphate <=> beta-D-Fructose 6-phosphate (R02740, EC 5.3.1.9). Catalysed by glucose-6-phosphate isomerase: ACICU_00090.
- L-Serine => Ammonia + Pyruvate. L-Serine <=> Pyruvate + Ammonia (R00220, EC 4.3.1.17, 4.3.1.19). Catalysed by L-serine dehydratase: ACICU_01334; threonine dehydratase: ACICU_02027, ACICU_03042.
- D-Gluconic acid => 6-Phospho-D-gluconate. ATP + D-Gluconic acid <=> ADP + 6-Phospho-D-gluconate (R01737, EC 2.7.1.12). Catalysed by gluconokinase: ACICU_00497.
- Formaldehyde => Formate. S-Formylglutathione + H2O <=> Formate + Glutathione (R00527, EC 3.1.2.12). Catalysed by S-formylglutathione hydrolase: ACICU_00647.
- Formaldehyde => Formate. S-(Hydroxymethyl)glutathione + NAD+ <=> S-Formylglutathione + NADH + H+ (R06983, EC 1.1.1.284). Catalysed by S-(hydroxymethyl)glutathione dehydrogenase / alcohol dehydrogenase: ACICU_01808.

The pathway described above: Carbon metabolism - Acinetobacter baumannii ACICU
KEGG pathway abc01200
Class: Pathway map

Carbon metabolism is the most basic aspect of life. This map presents an overall view of central carbon metabolism, where the number of carbons is shown for each compound denoted by a circle, excluding a cofactor (CoA, CoM, THF, or THMPT) that is replaced by an asterisk. The map contains carbon utilization pathways of glycolysis (map00010), pentose phosphate pathway (map00030), and citrate cycle (map00020), and six known carbon fixation pathways (map00710 and map00720) as well as some pathways of methane metabolism (map00680). The six carbon fixation pathways are: (1) reductive pentose phosphate cycle (Calvin cycle) in plants and cyanobacteria that perform oxygenic photosynthesis, (2) reductive citrate cycle in photosynthetic green sulfur bacteria and some chemolithoautotrophs, (3) 3-hydroxypropionate bi-cycle in photosynthetic green nonsulfur bacteria, two variants of 4-hydroxybutyrate pathways in Crenarchaeota called (4) hydroxypropionate-hydroxybutyrate cycle and (5) dicarboxylate-hydroxybutyrate cycle, and (6) reductive acetyl-CoA pathway in methanogenic bacteria.

[Modules complete in this genome]
- Serine biosynthesis, glycerate-3P => serine (M00020)
- Cysteine biosynthesis, serine => cysteine (M00021)
- Citrate cycle, first carbon oxidation, oxaloacetate => 2-oxoglutarate (M00010)
- Citrate cycle, second carbon oxidation, 2-oxoglutarate => oxaloacetate (M00011)
- Glyoxylate cycle (M00012)
- PRPP biosynthesis, ribose-5P => PRPP (M00005)
- Pentose phosphate pathway, non-oxidative phase, fructose-6P => ribose-5P (M00007)
- Citrate cycle (TCA cycle, Krebs cycle) (M00009)
- Phosphate acetyltransferase-acetate kinase pathway, acetyl-CoA => acetate (M00579)
- CAM (Crassulacean acid metabolism), dark (M00168)
- Pyruvate oxidation, pyruvate => acetyl-CoA (M00307)
- Methylcitrate cycle (M00982)
